One subsystem of zebraGEM2_model (sysbiolux/IDARE-QuickStart), a genome-scale metabolic model of an organism or community that the file does not name: 32 reactions and 19 genes.
The model file names no subsystems; reactions are grouped by the subsystem or pathway that their identifiers have in BiGG, VMH, KEGG or MetaCyc, so a group may be only a fragment of its pathway.

1. 1,2-Benzenediol:oxygen oxidoreductase [cytosol], EC 1.14.18.1
   O2 + 2 L-Tyrosine => 2 34dhphe c  (cytoplasm)
   Genes: tyr

2. 3,4-Dihydroxy-L-phenylalanine carboxy-lyase [cytosol], EC 4.1.1.28
   34dhphe c => CO2 + Dopamine  (cytoplasm)
   Genes: ddc

3. aminoacetone:oxygen oxidoreductase(deaminating) [mitochondrial outer membrane], EC 1.4.3.21, 1.4.3.4, 1.4.9.2
   Dopamine + H2O + O2 => 3,4-Dihydroxyphenylacetaldehyde + Hydrogen peroxide + Ammonia  (cytoplasm)
   Genes: mao

4. 3,4-Dihydroxyphenylacetaldehyde:NADP+ oxidoreductase [cytosol], EC 1.2.1.5
   3,4-Dihydroxyphenylacetaldehyde + H2O + NADP+ => 3-4-Dihydroxyphenylacetate + H+ + NADPH  (cytoplasm)
   Genes: aldh3b1 or aldh1a3

5. S-Adenosyl-L-methionine:catechol O-methyltransferase [plasma membrane], EC 2.1.1.6
   3-4-Dihydroxyphenylacetate + S-Adenosyl-L-methionine => S-Adenosyl-L-homocysteine + Homoval c  (cytoplasm)
   Genes: comtb

6. 3-Methoxy-4-hydroxyphenylacetaldehyde:NAD+ oxidoreductase [cytosol], EC 1.2.1.5
   3mox4hpac c + H2O + NAD+ <=> H+ + Homoval c + NADH  (cytoplasm)
   Genes: aldh3b1 or aldh1a3

7. S-Adenosyl-L-methionine:catechol O-methyltransferase [plasma membrane], EC 2.1.1.6
   S-Adenosyl-L-methionine + Dopamine => 3moxtyr c + S-Adenosyl-L-homocysteine  (cytoplasm)
   Genes: comtb

8. 3-Methoxytyramine:oxygen oxidoreductase (deaminating) (copper-containing) [mitochondrial outer membrane], EC 1.4.3.4
   3moxtyr c + H2O + O2 => 3mox4hpac c + Hydrogen peroxide + Ammonia  (cytoplasm)
   Genes: mao

9. 3,4-dihydroxyphenetylamine,ascorbate:oxygen oxidoreductase (beta-hydroxylating) [cytosol], EC 1.14.17.1
   L-Ascorbate + Dopamine + O2 => Dhdascb c + H2O + Nrpphr c  (cytoplasm)
   Genes: dbh

10. 4-[(1R)-2-Amino-1-hydroxyethyl]-1,2-benzenediol:oxygen oxidoreductase(deaminating)(flavin-containing) [mitochondrial outer membrane], EC 1.4.3.4
   H2O + Nrpphr c + O2 => 3,4-Dihydroxymandelaldehyde + Hydrogen peroxide + Ammonia  (cytoplasm)
   Genes: mao

11. 3,4-dihydroxyphenylethyleneglycol:NAD+ oxidoreductase [cytosol], EC 1.1.1.1
   3,4-Dihydroxyphenylethyleneglycol + NAD+ <=> 3,4-Dihydroxymandelaldehyde + H+ + NADH  (cytoplasm)
   Genes: adh5

12. 3,4-Dihydroxymandelaldehyde:NAD+ oxidoreductase [cytosol], EC 1.2.1.5
   3,4-Dihydroxymandelaldehyde + H2O + NAD+ => 34dhoxmand c + H+ + NADH  (cytoplasm)
   Genes: aldh3b1 or aldh1a3

13. 3,4-Dihydroxymandelaldehyde:NADP+ oxidoreductase [cytosol], EC 1.2.1.5
   3,4-Dihydroxymandelaldehyde + H2O + NADP+ <=> 34dhoxmand c + H+ + NADPH  (cytoplasm)
   Genes: aldh3b1 or aldh1a3

14. S-Adenosyl-L-methionine:phenylethanolamine N-methyltransferase [cytosol], EC 2.1.1.28
   S-Adenosyl-L-methionine + Nrpphr c => Adrnl c + S-Adenosyl-L-homocysteine  (cytoplasm)
   Genes: pnmt

15. 4-[(1R)-1-Hydroxy-2-(methylamino)ethyl]-1,2-benzenediol:oxygen oxidoreductase(deaminating)(flavin-containing) [mitochondrial outer membrane], EC 1.4.3.4
   Adrnl c + H2O + O2 => 3,4-Dihydroxymandelaldehyde + Hydrogen peroxide + Mma c  (cytoplasm)
   Genes: mao

16. Methylamine oxidase, EC 1.4.3.21, 1.4.3.6
   H2O + Mma c + O2 => Hydrogen peroxide + Ammonia + Formaldehyde  (cytoplasm)
   Genes: aoc1 or aoc2

17. formaldehyde dehydrogenase, EC 1.1.1.284, 1.2.1.1
   NAD+ + Formaldehyde + Reduced glutathione <=> H+ + NADH + S-formylglutathionate(1-)  (cytoplasm)
   Genes: adh5

18. S-Formylglutathione hydralase
   H2O + S-formylglutathionate(1-) => H+ + Formate + Reduced glutathione  (cytoplasm)
   Genes: esd

19. S-Adenosyl-L-methionine:catechol O-methyltransferase [plasma membrane], EC 2.1.1.6
   Adrnl c + S-Adenosyl-L-methionine => S-Adenosyl-L-homocysteine + Mepi c  (cytoplasm)
   Genes: comtb

20. S-Adenosyl-L-methionine:catechol O-methyltransferase [plasma membrane], EC 2.1.1.6
   S-Adenosyl-L-methionine + Nrpphr c => S-Adenosyl-L-homocysteine + Normete L c  (cytoplasm)
   Genes: comtb

21. L-Normetanephrine:oxygen oxidoreductase (deaminating) (copper-containing) [mitochondrial outer membrane], EC 1.4.3.4
   H2O + Normete L c + O2 => 3m4hpga c + Hydrogen peroxide + Ammonia  (cytoplasm)
   Genes: mao

22. 3-Methoxy-4-hydroxyphenylglycolaldehyde:NAD+ oxidoreductase [cytosol], EC 1.2.1.5
   3m4hpga c + H2O + NAD+ => 3mox4hoxm c + H+ + NADH  (cytoplasm)
   Genes: aldh3b1 or aldh1a3

23. 3-Methoxy-4-hydroxyphenylglycolaldehyde:NADP+ oxidoreductase [cytosol], EC 1.2.1.5
   3m4hpga c + H2O + NADP+ <=> 3mox4hoxm c + H+ + NADPH  (cytoplasm)
   Genes: aldh3b1 or aldh1a3

24. L-Tyrosine:oxygen oxidoreductase (deaminating) [mitochondria], EC 1.4.3.2
   H2O + O2 + L-Tyrosine => 2-Hydroxy-3-(4-hydroxyphenyl)propenoate + Hydrogen peroxide + Ammonia  (mitochondrial matrix)
   Genes: si:dkey-40g16.6

25. L-tyrosine carboxy-lyase (tyramine-forming) [cytosol], EC 4.1.1.25, 4.1.1.28
   L-Tyrosine => CO2 + Tyramine  (cytoplasm)
   Genes: ddc

26. Tyramine:oxygen oxidoreductase(deaminating)(flavin-containing) [mitochondrial outer membrane], EC 1.4.3.21, 1.4.3.22, 1.4.3.4
   H2O + O2 + Tyramine => 4-Hydroxyphenylacetaldehyde + Hydrogen peroxide + Ammonia  (cytoplasm)
   Genes: mao

27. 4-Hydroxyphenylacetaldehyde:NADP+ oxidoreductase [cytosol], EC 1.2.1.5
   4-Hydroxyphenylacetaldehyde + H2O + NADP+ <=> 4-Hydroxyphenylacetate + H+ + NADPH  (cytoplasm)
   Genes: aldh3b1 or aldh1a3

28. 4-Hydroxyphenylpyruvate:oxygen oxidoreductase (hydroxylating,decarboxylating) [cytosol], EC 1.13.11.27
   2-Hydroxy-3-(4-hydroxyphenyl)propenoate + O2 => CO2 + Homogentisate C8H7O4  (cytoplasm)
   Genes: hpda or hpdb

29. Homogentisate:oxygen 1,2-oxidoreductase (decyclizing) [cytosol], EC 1.13.11.5
   Homogentisate C8H7O4 + O2 => 4 Maleylacetoacetate C8H6O6  (cytoplasm)
   Genes: hgd

30. 4-Maleylacetoacetate cis-trans-isomerase [cytosol], EC 5.2.1.2
   4 Maleylacetoacetate C8H6O6 => 4 Fumarylacetoacetate C8H6O6  (cytoplasm)
   Genes: gstz1

31. 4-fumarylacetoacetate fumarylhydrolase [cytosol], EC 3.7.1.2
   4 Fumarylacetoacetate C8H6O6 + H2O => Acetoacetate + Fumarate  (cytoplasm)
   Genes: fah

32. L-Dopachrome delta7-delta2-isomerase [cytosol], EC 5.3.3.12
   L dpchrm c <=> 56dihindlcrbxlt c  (cytoplasm)
   Genes: dct

Subsystem: Tyrosine metabolism